Path2Models BMID000000142110: C5-Branched dibasic acid metabolism
Organism: Aggregatibacter actinomycetemcomitans D7S-1
2 reactions and 3 genes.
The model assigns no subsystems; reactions are grouped by the KEGG pathway of their KEGG reaction, so a group may be only a fragment of its pathway. Arrows are two-way because the pipeline did not curate directions.

1. pyruvate:pyruvate acetaldehydetransferase (decarboxylating), EC 2.2.1.6, 4.1.3.18
   H(+) + 2 pyruvate ⇌ CO(2) + 2-acetyllactate  (intracellular)
   Genes: D7S_00873
   KEGG R00006, R00226

2. Itaconate:CoA ligase (ADP-forming), EC 6.2.1.5
   CoA + itaconate(2-) + ATP ⇌ itaconyl-CoA(5-) + ADP + phosphate  (intracellular)
   Genes: D7S_02161 or D7S_02162
   KEGG R02404